Organism: Bacteroides coprocola
Category: Metabolite Pathway / Metabolic
Propagated by homology from SMP0000983

Description
The glyoxylate cycle starts with the interaction of Acetyl-Coa with a water molecule and Oxalacetic acid interact through a Citrate synthase resulting in a release of a coenzyme a and citric acid. The citric acid gets dehydrated through a citrate hydro-lyase resulting in the release of a water molecule and cis-Aconitic acid. The cis-Aconitic acid is then hydrated in an reversible reaction through an aconitate hydratase resulting in an Isocitric acid. The isocitric acid then interacts in a reversible reaction through isocitrate lyase resulting in the release of a succinic acid and a glyoxylic acid. The glyoxylic acid then reacts in a reversible reaction with an acetyl-coa, and a water molecule in a reversible reaction, resulting in a release of a coenzyme A, a hydrogen ion and an L-malic acid. The L-malic acid interacts in a reversible reaction through a NAD driven malate dehydrogenase resulting in the release of NADH, a hydrogen ion and an Oxalacetic acid.

Pathway: Secondary Metabolites: Glyoxylate Cycle (SMP0456160)